Metabolic pathways - Pseudonocardia autotrophica (part 7 of 9)
KEGG pathway paut01100
Organism: Pseudonocardia autotrophica (Prokaryotes > Bacteria > Actinomycetota > Pseudonocardia)
The steps and any description are KEGG's general ones. This genome's genes are matched to them by orthology.

Further reactions
* 2-Hydroxy-2,4-pentadienoate <=> 2-Hydroxy-6-oxoocta-2,4,7-trienoate. 2-Hydroxy-6-oxoocta-2,4,7-trienoate + H2O <=> 2-Hydroxy-2,4-pentadienoate + Acrylic acid (R05362, EC 3.7.1.9). Catalysed by 2-hydroxymuconate-semialdehyde hydrolase: Pdca_36310.
* 2-Methylpropanoyl-CoA <=> 2-Methylprop-2-enoyl-CoA. 2-Methylpropanoyl-CoA + Acceptor <=> 2-Methylprop-2-enoyl-CoA + Reduced acceptor (R02661, EC 1.3.8.5, 1.3.8.7). Catalysed by acyl-CoA dehydrogenase: acd_2, fadE1, Pdca_32430, Pdca_33100, Pdca_37310, acd_3, Pdca_39310, Pdca_39740, Pdca_61230, Pdca_63110, acd_7; short-chain 2-methylacyl-CoA dehydrogenase: Pdca_64080.
* 2-Methylprop-2-enoyl-CoA <=> (S)-3-Hydroxyisobutyryl-CoA. 2-Methylprop-2-enoyl-CoA + H2O <=> (S)-3-Hydroxyisobutyryl-CoA (R04224, EC 4.2.1.17). Catalysed by enoyl-CoA hydratase: paaG_9, paaG_11, Pdca_61730; 3-hydroxyacyl-CoA dehydrogenase / enoyl-CoA hydratase / 3-hydroxybutyryl-CoA epimerase: fadB_1.
* (S)-3-Hydroxyisobutyrate <=> (S)-Methylmalonate semialdehyde. (S)-3-Hydroxyisobutyrate + NAD+ <=> (S)-Methylmalonate semialdehyde + NADH + H+ (R05066, EC 1.1.1.31). Catalysed by 3-hydroxyisobutyrate dehydrogenase: Pdca_37690, Pdca_50120, Pdca_61740.
* (S)-Methylmalonate semialdehyde <=> Propanoyl-CoA. (S)-Methylmalonate semialdehyde + CoA + NAD+ <=> Propanoyl-CoA + CO2 + NADH + H+ (R00935, EC 1.2.1.27). Catalysed by malonate-semialdehyde dehydrogenase (acetylating) / methylmalonate-semialdehyde dehydrogenase: mmsA, Pdca_61770.
* (S)-Methylmalonate semialdehyde <=> Methylmalonate. (S)-Methylmalonate semialdehyde + NAD+ + H2O <=> Methylmalonate + NADH + H+ (R03869, EC 1.2.1.3). Catalysed by aldehyde dehydrogenase (NAD+): Pdca_05910, Pdca_20790, Pdca_29420, Pdca_37900, Pdca_38390, Pdca_39800, Pdca_47800, Pdca_50910, Pdca_50970, Pdca_52740.
* 2-Methylpropanoyl-CoA <=> [Dihydrolipoyllysine-residue (2-methylpropanoyl)transferase] S-(2-methylpropanoyl)dihydrolipoyllysine. 2-Methylpropanoyl-CoA + Enzyme N6-(dihydrolipoyl)lysine <=> CoA + [Dihydrolipoyllysine-residue (2-methylpropanoyl)transferase] S-(2-methylpropanoyl)dihydrolipoyllysine (R02662, EC 2.3.1.168). Catalysed by 2-oxoisovalerate dehydrogenase E2 component (dihydrolipoyl transacylase): Pdca_36120, Pdca_67430.
* D-Phenylalanine <=> Phenylpyruvate. D-Phenylalanine + H2O + Quinone <=> Phenylpyruvate + Ammonia + Hydroquinone (R01374, EC 1.4.5.1). Catalysed by D-amino-acid dehydrogenase: Pdca_26660.
* Phenylpyruvate <=> 2-Hydroxyphenylacetate. Phenylpyruvate + Oxygen <=> 2-Hydroxyphenylacetate + CO2 (R01372, EC 1.13.11.27). Catalysed by 4-hydroxyphenylpyruvate dioxygenase: Pdca_63030.
* 2-Phenylacetamide <=> Phenylacetic acid. 2-Phenylacetamide + H2O <=> Phenylacetic acid + Ammonia (R02540, EC 3.5.1.4). Catalysed by amidase: Pdca_02920, Pdca_07750, Pdca_14600, Pdca_20950, amiE (Pdca_41100), Pdca_59680, Pdca_63020, Pdca_63240, Pdca_65720.
* Benzene-1,2,4-triol <=> 2-Maleylacetate. Benzene-1,2,4-triol + Oxygen <=> 2-Maleylacetate (R03891, EC 1.13.11.37). Catalysed by hydroxyquinol 1,2-dioxygenase: Pdca_03800, catA_1 (Pdca_10260).
* Benzene-1,2,4-triol <=> 3-Hydroxy-cis,cis-muconate. Benzene-1,2,4-triol + Oxygen <=> 3-Hydroxy-cis,cis-muconate (R04061, EC 1.13.11.37). Catalysed by hydroxyquinol 1,2-dioxygenase: Pdca_03800, catA_1.
* 2,5-Dihydroxybenzoate <=> Maleylpyruvate. 2,5-Dihydroxybenzoate + Oxygen <=> Maleylpyruvate (R02656, EC 1.13.11.4). Catalysed by gentisate 1,2-dioxygenase: Pdca_50450.
* Maleylpyruvate <=> 3-Fumarylpyruvate (R03868, EC 5.2.1.4). Catalysed by maleylpyruvate isomerase: Pdca_23430, Pdca_50440.
* 3-Fumarylpyruvate <=> Fumarate + Pyruvate. 3-Fumarylpyruvate + H2O <=> Fumarate + Pyruvate (R01085, EC 3.7.1.5). Catalysed by acylpyruvate hydrolase: Pdca_23420, Pdca_50420.
* L-Phenylalanine <=> 2-Phenylacetamide. L-Phenylalanine + Oxygen <=> 2-Phenylacetamide + CO2 (R00698, EC 1.11.1.21). Catalysed by catalase-peroxidase: katG (Pdca_55730).
* L-Phenylalanine <=> Phenethylamine. L-Phenylalanine <=> Phenethylamine + CO2 (R00699, EC 4.1.1.28). Catalysed by aromatic-L-amino-acid/L-tryptophan decarboxylase: Pdca_29360, Pdca_29860.
* 4-Hydroxyphenylacetate <=> 3,4-Dihydroxyphenylacetate. 4-Hydroxyphenylacetate + Oxygen + NADH + H+ <=> 3,4-Dihydroxyphenylacetate + NAD+ + H2O (R02698, EC 1.14.14.9). Catalysed by 4-hydroxyphenylacetate 3-monooxygenase: Pdca_13110; anthranilate 3-monooxygenase (FAD) / 4-hydroxyphenylacetate 3-monooxygenase: Pdca_66900.
* Mandelonitrile <=> Prunasin. Prunasin + H2O <=> Mandelonitrile + D-Glucose (R02558, EC 3.2.1.21). Catalysed by beta-glucosidase: Pdca_52570.
* Prunasin <=> Amygdalin. Prunasin + D-Glucose <=> Amygdalin + H2O (R02985, EC 3.2.1.21). Catalysed by beta-glucosidase: Pdca_52570.
* Quercetin <=> Isoquercitrin. Isoquercitrin + H2O <=> Quercetin + beta-D-Glucose (R13065, EC 3.2.1.21). Catalysed by beta-glucosidase: Pdca_52570.
* Feruloyl-CoA <=> 4-Hydroxy-3-methoxyphenyl-beta-hydroxypropanoyl-CoA. Feruloyl-CoA + H2O <=> 4-Hydroxy-3-methoxyphenyl-beta-hydroxypropanoyl-CoA (R05772, EC 4.1.2.61). Catalysed by feruloyl-CoA hydratase/lyase: Pdca_42230.
* 4-Hydroxy-3-methoxyphenyl-beta-hydroxypropanoyl-CoA <=> 4-Hydroxy-3-methoxy-benzaldehyde. 4-Hydroxy-3-methoxyphenyl-beta-hydroxypropanoyl-CoA <=> 4-Hydroxy-3-methoxy-benzaldehyde + Acetyl-CoA (R05773, EC 4.1.2.61). Catalysed by feruloyl-CoA hydratase/lyase: Pdca_42230.
* Ferulate <=> Feruloyl-CoA. Ferulate + CoA + ATP <=> Feruloyl-CoA + Products of ATP breakdown (R05744, EC 6.2.1.34). Catalysed by trans-feruloyl-CoA synthase: Pdca_17650.
* 4-Coumaryl alcohol <=> p-Hydroxyphenyl lignin (R04007, EC 1.11.1.21). Catalysed by catalase-peroxidase: katG.
* Coniferyl alcohol <=> Guaiacyl lignin (R02596, EC 1.11.1.21). Catalysed by catalase-peroxidase: katG.
* Sinapyl alcohol <=> Syringyl lignin (R03919, EC 1.11.1.21). Catalysed by catalase-peroxidase: katG.
* Itaconate <=> Itaconyl-CoA. ATP + Itaconate + CoA <=> ADP + Orthophosphate + Itaconyl-CoA (R02404, EC 6.2.1.5). Catalysed by succinyl-CoA synthetase alpha subunit: sucD; succinyl-CoA synthetase beta subunit: sucC.
* Itaconate <=> Itaconyl-CoA. Succinyl-CoA + Itaconate <=> Succinate + Itaconyl-CoA (R02407, EC 2.8.3.-). Catalysed by itaconate CoA-transferase: Pdca_48960, Pdca_66680.
* 2-Deoxy-5-keto-D-gluconic acid 6-phosphate <=> 2-Deoxy-5-keto-D-gluconic acid. 2-Deoxy-5-keto-D-gluconic acid + ATP <=> 2-Deoxy-5-keto-D-gluconic acid 6-phosphate + ADP (R05661, EC 2.7.1.92). Catalysed by 5-dehydro-2-deoxygluconokinase: Pdca_38650, Pdca_44920.
* GTP <=> Guanosine 3'-diphosphate 5'-triphosphate. ATP + GTP <=> AMP + Guanosine 3'-diphosphate 5'-triphosphate (R00429, EC 2.7.6.5). Catalysed by GTP diphosphokinase / guanosine-3',5'-bis(diphosphate) 3'-diphosphatase: relA (Pdca_30970).
* Guanosine 3'-diphosphate 5'-triphosphate <=> Guanosine 3',5'-bis(diphosphate). Guanosine 3'-diphosphate 5'-triphosphate + H2O <=> Guanosine 3',5'-bis(diphosphate) + Orthophosphate (R03409, EC 3.6.1.11, 3.6.1.40). Catalysed by exopolyphosphatase / guanosine-5'-triphosphate,3'-diphosphate pyrophosphatase: ppx (Pdca_10090), Pdca_60730.
* Guanosine 3',5'-bis(diphosphate) <=> GDP. Guanosine 3',5'-bis(diphosphate) + H2O <=> GDP + Diphosphate (R00336, EC 3.1.7.2). Catalysed by GTP diphosphokinase / guanosine-3',5'-bis(diphosphate) 3'-diphosphatase: relA.
* GDP <=> GTP. GTP + Pyruvate <=> GDP + Phosphoenolpyruvate (R00430, EC 2.7.1.40). Catalysed by pyruvate kinase: pyk.
* GTP <=> 3',5'-Cyclic GMP. GTP <=> 3',5'-Cyclic GMP + Diphosphate (R00434, EC 4.6.1.1). Catalysed by adenylate cyclase: Pdca_32140, Pdca_64360.
* Guanine <=> GMP. GMP + Diphosphate <=> Guanine + 5-Phospho-alpha-D-ribose 1-diphosphate (R01229, EC 2.4.2.8). Catalysed by hypoxanthine phosphoribosyltransferase: hpt (Pdca_63840).
* Xanthine <=> Xanthosine 5'-phosphate. Xanthosine 5'-phosphate + Diphosphate <=> Xanthine + 5-Phospho-alpha-D-ribose 1-diphosphate (R02142, EC 2.4.2.8). Catalysed by hypoxanthine phosphoribosyltransferase: hpt.
* Xanthosine 5'-phosphate <=> Xanthosine. Xanthosine 5'-phosphate + H2O <=> Xanthosine + Orthophosphate (R02719, EC 3.1.3.5). Catalysed by 5'-nucleotidase: Pdca_14320; 5'-nucleotidase: nagD; 5'/3'-nucleotidase: surE.
* Xanthosine <=> Xanthine. Xanthosine + Orthophosphate <=> Xanthine + alpha-D-Ribose 1-phosphate (R02297, EC 2.4.2.1). Catalysed by purine-nucleoside phosphorylase: punA.
* dGTP <=> dGMP. dGTP + H2O <=> dGMP + Diphosphate (R01855, EC 3.6.1.-). Catalysed by XTP/dITP diphosphohydrolase: Pdca_14420.
* dGTP <=> Deoxyguanosine. dGTP + H2O <=> Deoxyguanosine + Triphosphate (R01856, EC 3.1.5.1). Catalysed by dGTPase: dgt (Pdca_46500).
* Deoxyguanosine <=> dGMP. dGMP + H2O <=> Deoxyguanosine + Orthophosphate (R01968, EC 3.1.3.5). Catalysed by 5'-nucleotidase: Pdca_14320; 5'-nucleotidase: nagD; 5'/3'-nucleotidase: surE.
* Deoxyguanosine <=> Guanine. Deoxyguanosine + Orthophosphate <=> Guanine + 2-Deoxy-D-ribose 1-phosphate (R01969, EC 2.4.2.1). Catalysed by purine-nucleoside phosphorylase: punA.
* Tetrahydrofolate <=> 10-Formyltetrahydrofolate. 10-Formyltetrahydrofolate + H2O <=> Formate + Tetrahydrofolate (R00944, EC 3.5.1.10). Catalysed by formyltetrahydrofolate deformylase: purU_1 (Pdca_07150), purU_2 (Pdca_09640), purU_3 (Pdca_14250), purU_4 (Pdca_48120), purU_5 (Pdca_65130).
* Folinic acid <=> 5,10-Methenyltetrahydrofolate. ATP + Folinic acid + H+ <=> ADP + Orthophosphate + 5,10-Methenyltetrahydrofolate (R02301, EC 6.3.3.2). Catalysed by 5-formyltetrahydrofolate cyclo-ligase: Pdca_09100, Pdca_26520.
* Tetrahydrofolate <=> 10-Formyltetrahydrofolate. L-Methionyl-tRNA + 10-Formyltetrahydrofolate <=> Tetrahydrofolate + N-Formylmethionyl-tRNA (R03940, EC 2.1.2.9). Catalysed by methionyl-tRNA formyltransferase: fmt_1 (Pdca_31580), fmt_2 (Pdca_55410).
* Tetrahydrofolate <=> 5,10-Methenyltetrahydrofolate. 5'-Phosphoribosylglycinamide + 5,10-Methenyltetrahydrofolate + H2O <=> 5'-Phosphoribosyl-N-formylglycinamide + Tetrahydrofolate (R04326, EC 2.1.2.2). Catalysed by phosphoribosylglycinamide formyltransferase 1: purN.
* L-Methionine <=> Methanethiol. O-Acetyl-L-homoserine + Methanethiol <=> L-Methionine + Acetate (R00651, EC 2.5.1.49). Catalysed by O-acetylhomoserine (thiol)-lyase: metY (Pdca_19400), Pdca_42260.
* Thiosulfate <=> Sulfite. Thiosulfate + Cyanide ion <=> Sulfite + Thiocyanate (R01931, EC 2.8.1.1). Catalysed by thiosulfate/3-mercaptopyruvate sulfurtransferase: Pdca_05180, Pdca_22760, sseA, Pdca_42510, Pdca_56820.
* Adenylyl sulfate <=> P1,P4-Bis(5'-adenosyl)tetraphosphate. Adenylyl sulfate + ATP <=> Sulfate + P1,P4-Bis(5'-adenosyl)tetraphosphate (R01618, EC 2.7.7.53). Catalysed by ATP adenylyltransferase: Pdca_30560.
* AMP <=> Adenine. AMP + H2O <=> Adenine + D-Ribose 5-phosphate (R00182, EC 3.2.2.4). Catalysed by AMP nucleosidase: Pdca_40870.
* AMP <=> Adenosine. ATP + Adenosine <=> ADP + AMP (R00185, EC 2.7.1.20). Catalysed by adenosine kinase: Pdca_24740, Pdca_65120.
* Adenosine <=> Adenine. Adenosine + Orthophosphate <=> Adenine + alpha-D-Ribose 1-phosphate (R01561, EC 2.4.2.1). Catalysed by purine-nucleoside phosphorylase: punA; purine-nucleoside/S-methyl-5'-thioadenosine phosphorylase / adenosine deaminase: yfiH.
* AMP <=> Adenine. AMP + Diphosphate <=> Adenine + 5-Phospho-alpha-D-ribose 1-diphosphate (R00190, EC 2.4.2.7). Catalysed by adenine phosphoribosyltransferase: apt (Pdca_30960).
* P1,P4-Bis(5'-adenosyl)tetraphosphate <=> ADP. ADP + ATP <=> Orthophosphate + P1,P4-Bis(5'-adenosyl)tetraphosphate (R00126, EC 2.7.7.53). Catalysed by ATP adenylyltransferase: Pdca_30560.
* ATP <=> 3',5'-Cyclic AMP. ATP <=> 3',5'-Cyclic AMP + Diphosphate (R00089, EC 4.6.1.1). Catalysed by adenylate cyclase: Pdca_32140, Pdca_64360.
* dATP <=> dADP. dATP + Pyruvate <=> dADP + Phosphoenolpyruvate (R01138, EC 2.7.1.40). Catalysed by pyruvate kinase: pyk.
* dADP <=> dAMP. ATP + dAMP <=> ADP + dADP (R01547, EC 2.7.4.3). Catalysed by adenylate kinase: adk.
* dAMP <=> Deoxyadenosine. dAMP + H2O <=> Deoxyadenosine + Orthophosphate (R02088, EC 3.1.3.5). Catalysed by 5'-nucleotidase: Pdca_14320; 5'-nucleotidase: nagD; 5'/3'-nucleotidase: surE.
* Deoxyadenosine <=> Deoxyinosine. Deoxyadenosine + H2O <=> Deoxyinosine + Ammonia (R02556, EC 3.5.4.4). Catalysed by adenosine deaminase: add.
* Deoxyadenosine <=> Adenine. Deoxyadenosine + Orthophosphate <=> Adenine + 2-Deoxy-D-ribose 1-phosphate (R02557, EC 2.4.2.1). Catalysed by purine-nucleoside phosphorylase: punA.
* Dimethyl sulfone <=> Methanesulfonic acid. Dimethyl sulfone + 2 Reduced FMN + 2 Oxygen <=> Methanesulfonic acid + Formaldehyde + 2 FMN + 2 H2O (R10203, EC 1.14.14.35). Catalysed by dimethylsulfone monooxygenase: Pdca_15010.
* Methanesulfonic acid <=> Sulfite. Methanesulfonic acid + Reduced FMN + Oxygen <=> FMN + Sulfite + H2O + Formaldehyde (R10206, EC 1.14.14.34, 1.14.14.5). Catalysed by FMN reductase: Pdca_41010; alkanesulfonate monooxygenase: Pdca_22780, Pdca_44380, Pdca_52980.
* Cob(I)yrinate a,c diamide <=> Adenosyl cobyrinate a,c diamide. Cob(I)yrinate a,c diamide + ATP <=> Adenosyl cobyrinate a,c diamide + Triphosphate (R05220, EC 2.5.1.17). Catalysed by cob(I)alamin adenosyltransferase: Pdca_55010; cob(I)alamin adenosyltransferase: cobO.
* 1-(5'-Phosphoribosyl)-5-amino-4-imidazolecarboxamide <=> 5-Amino-4-imidazolecarboxyamide. 1-(5'-Phosphoribosyl)-5-amino-4-imidazolecarboxamide + Diphosphate <=> 5-Amino-4-imidazolecarboxyamide + 5-Phospho-alpha-D-ribose 1-diphosphate (R04378, EC 2.4.2.7). Catalysed by adenine phosphoribosyltransferase: apt.
* Hypoxanthine <=> Adenine. Adenine + H2O <=> Hypoxanthine + Ammonia (R01244, EC 3.5.4.2). Catalysed by adenine deaminase: Pdca_66170.
* Hypoxanthine <=> Deoxyinosine. Deoxyinosine + Orthophosphate <=> Hypoxanthine + 2-Deoxy-D-ribose 1-phosphate (R02748, EC 2.4.2.1). Catalysed by purine-nucleoside phosphorylase: punA.
* IMP <=> Hypoxanthine. IMP + Diphosphate <=> Hypoxanthine + 5-Phospho-alpha-D-ribose 1-diphosphate (R01132, EC 2.4.2.8). Catalysed by hypoxanthine phosphoribosyltransferase: hpt.
* IMP <=> GMP. IMP + Ammonia + NADP+ <=> GMP + NADPH + H+ (R01134, EC 1.7.1.7). Catalysed by GMP reductase: guaB_1 (Pdca_10630).
* Dimethylallyl diphosphate <=> tRNA containing 6-isopentenyladenosine. Dimethylallyl diphosphate + tRNA adenine <=> Diphosphate + tRNA containing 6-isopentenyladenosine (R01122, EC 2.5.1.75). Catalysed by tRNA dimethylallyltransferase: miaA (Pdca_20380).
* 3-Methyl-2-oxobutanoic acid <=> L-Valine. L-Valine + H2O + NAD+ <=> 3-Methyl-2-oxobutanoic acid + Ammonia + NADH + H+ (R01434, EC 1.4.1.9). Catalysed by leucine dehydrogenase: Pdca_36130.
* 3-Methyl-2-oxobutanoic acid <=> [Dihydrolipoyllysine-residue (2-methylpropanoyl)transferase] S-(2-methylpropanoyl)dihydrolipoyllysine. 3-Methyl-2-oxobutanoic acid + Enzyme N6-(lipoyl)lysine <=> [Dihydrolipoyllysine-residue (2-methylpropanoyl)transferase] S-(2-methylpropanoyl)dihydrolipoyllysine + CO2 (R01701, EC 1.2.4.4). Catalysed by 2-oxoisovalerate dehydrogenase E1 component subunit alpha: Pdca_36100, pdhA; 2-oxoisovalerate dehydrogenase E1 component subunit beta: Pdca_36110, pdhB.
* 2-Oxobutanoate <=> 2-(alpha-Hydroxypropyl)thiamine diphosphate. 2-Oxobutanoate + Thiamin diphosphate <=> 2-(alpha-Hydroxypropyl)thiamine diphosphate + CO2 (R10996, EC 1.2.4.4). Catalysed by 2-oxoisovalerate dehydrogenase E1 component subunit alpha: Pdca_36100, pdhA; 2-oxoisovalerate dehydrogenase E1 component subunit beta: Pdca_36110, pdhB.
* 2-(alpha-Hydroxypropyl)thiamine diphosphate <=> Enzyme N6-(S-propyldihydrolipoyl)lysine. 2-(alpha-Hydroxypropyl)thiamine diphosphate + Enzyme N6-(lipoyl)lysine <=> Enzyme N6-(S-propyldihydrolipoyl)lysine + Thiamin diphosphate (R10997, EC 1.2.4.4). Catalysed by 2-oxoisovalerate dehydrogenase E1 component subunit alpha: Pdca_36100, pdhA; 2-oxoisovalerate dehydrogenase E1 component subunit beta: Pdca_36110, pdhB.
* (S)-3-Methyl-2-oxopentanoic acid <=> L-Isoleucine. L-Isoleucine + NAD+ + H2O <=> (S)-3-Methyl-2-oxopentanoic acid + Ammonia + NADH + H+ (R02196, EC 1.4.1.9). Catalysed by leucine dehydrogenase: Pdca_36130.
* (S)-3-Methyl-2-oxopentanoic acid <=> [Dihydrolipoyllysine-residue (2-methylpropanoyl)transferase] S-(2-methylbutanoyl)dihydrolipoyllysine. (S)-3-Methyl-2-oxopentanoic acid + Enzyme N6-(lipoyl)lysine <=> [Dihydrolipoyllysine-residue (2-methylpropanoyl)transferase] S-(2-methylbutanoyl)dihydrolipoyllysine + CO2 (R04225, EC 1.2.4.4). Catalysed by 2-oxoisovalerate dehydrogenase E1 component subunit alpha: Pdca_36100, pdhA; 2-oxoisovalerate dehydrogenase E1 component subunit beta: Pdca_36110, pdhB.
* (S)-2-Methylbutanoyl-CoA <=> [Dihydrolipoyllysine-residue (2-methylpropanoyl)transferase] S-(2-methylbutanoyl)dihydrolipoyllysine. (S)-2-Methylbutanoyl-CoA + Enzyme N6-(dihydrolipoyl)lysine <=> CoA + [Dihydrolipoyllysine-residue (2-methylpropanoyl)transferase] S-(2-methylbutanoyl)dihydrolipoyllysine (R03174, EC 2.3.1.168). Catalysed by 2-oxoisovalerate dehydrogenase E2 component (dihydrolipoyl transacylase): Pdca_36120, Pdca_67430.
* alpha-D-Glucose <=> D-Fructose (R00878, EC 5.3.1.5). Catalysed by xylose isomerase: xylA (Pdca_52560).
* D-Fructose <=> D-Fructose 6-phosphate. ATP + D-Fructose <=> ADP + D-Fructose 6-phosphate (R00760, EC 2.7.1.4). Catalysed by fructokinase: Pdca_17570.
* D-Fructose 1-phosphate <=> Glycerone phosphate. D-Fructose 1-phosphate <=> Glycerone phosphate + D-Glyceraldehyde (R02568, EC 4.1.2.13). Catalysed by fructose-bisphosphate aldolase, class I: Pdca_16230, Pdca_54580; fructose-bisphosphate aldolase, class II: fbaA.
* D-Fructose 1-phosphate <=> D-Fructose 1,6-bisphosphate. ATP + D-Fructose 1-phosphate <=> ADP + D-Fructose 1,6-bisphosphate (R13203, EC 2.7.1.56). Catalysed by 1-phosphofructokinase: fruK (Pdca_64190).
* D-Fructose <=> D-Fructose 1-phosphate. Protein N(pi)-phospho-L-histidine + D-Fructose <=> Protein histidine + D-Fructose 1-phosphate (R03232, EC 2.7.1.202). Catalysed by fructose PTS system EIIA component: fruB (Pdca_64200); fructose PTS system EIIBC or EIIC component: fruA (Pdca_64210).
* alpha-D-Glucose <=> beta-D-Glucose (R01602, EC 5.1.3.3). Catalysed by aldose 1-epimerase: galM.
* beta-D-Glucose <=> beta-D-Glucose 6-phosphate. ATP + beta-D-Glucose <=> ADP + beta-D-Glucose 6-phosphate (R01600, EC 2.7.1.2). Catalysed by glucokinase: glk, Pdca_45900.
* beta-D-Glucose <=> beta-D-Glucose 6-phosphate. Polyphosphate + beta-D-Glucose <=> Polyphosphate + beta-D-Glucose 6-phosphate (R02187, EC 2.7.1.63). Catalysed by polyphosphate glucokinase: Pdca_35520.
* alpha-D-Glucose 6-phosphate <=> alpha-D-Glucose. Protein N(pi)-phospho-L-histidine + D-Glucose <=> Protein histidine + alpha-D-Glucose 6-phosphate (R02738, EC 2.7.1.199). Catalysed by sugar PTS system EIIA component: nagE_1 (Pdca_03390), nagE_2 (Pdca_18380).
* CTP <=> CMP. CTP + H2O <=> CMP + Diphosphate (R00515, EC 3.6.1.-). Catalysed by nucleoside triphosphate pyrophosphatase: maf (Pdca_56800).
* CMP <=> Cytidine. CMP + H2O <=> Cytidine + Orthophosphate (R00511, EC 3.1.3.5). Catalysed by 5'-nucleotidase: Pdca_14320; 5'-nucleotidase: nagD; 5'/3'-nucleotidase: surE.
* Cytidine <=> Uridine. Cytidine + H2O <=> Uridine + Ammonia (R01878, EC 3.5.4.5). Catalysed by cytidine deaminase: Pdca_57130.
* Uracil <=> Cytosine. Cytosine + H2O <=> Uracil + Ammonia (R00974, EC 3.5.4.1). Catalysed by cytosine/creatinine deaminase: Pdca_58200.
* Barbiturate <=> 3-Oxo-3-ureidopropanoate. Barbiturate + H2O <=> 3-Oxo-3-ureidopropanoate (R02139, EC 3.5.2.1). Catalysed by barbiturase: Pdca_02970.
* Uracil <=> Pseudouridine 5'-phosphate. Uracil + D-Ribose 5-phosphate <=> Pseudouridine 5'-phosphate + H2O (R01055, EC 4.2.1.70). Catalysed by pseudouridylate synthase: psuG (Pdca_41030).
* CDP <=> CMP. ATP + CMP <=> ADP + CDP (R00512, EC 2.7.4.25). Catalysed by CMP/dCMP kinase: cmk (Pdca_40450).
* dCTP <=> dUTP. dCTP + H2O <=> dUTP + Ammonia (R02325, EC 3.5.4.13). Catalysed by dCTP deaminase: Pdca_28140, dcd (Pdca_66580).
* dUDP <=> dUMP. ATP + dUMP <=> ADP + dUDP (R02098, EC 2.7.4.9). Catalysed by dTMP kinase: tmk_1, tmk_2.
* D-Proline <=> 1-Pyrroline-2-carboxylate. D-Proline + Oxygen <=> 1-Pyrroline-2-carboxylate + Hydrogen peroxide (R02894, EC 1.4.3.3). Catalysed by D-amino-acid oxidase: Pdca_60840.
* Cadaverine <=> 5-Aminopentanal. Cadaverine + H2O + Oxygen <=> 5-Aminopentanal + Ammonia + Hydrogen peroxide (R06740, EC 1.4.3.21). Catalysed by primary-amine oxidase: tynA (Pdca_26670).
* L-Serine <=> Dehydroalanine. L-Serine <=> Dehydroalanine + H2O (R00590, EC 4.3.1.17). Catalysed by L-serine dehydratase: sdaA.
* L-Serine <=> L-Cysteine. L-Serine + Hydrogen sulfide <=> L-Cysteine + H2O (R00891, EC 4.2.1.22). Catalysed by cystathionine beta-synthase: Pdca_10470.
* L-Serine <=> 5,10-Methylenetetrahydromethanopterin. L-Serine + 5,6,7,8-Tetrahydromethanopterin <=> 5,10-Methylenetetrahydromethanopterin + Glycine + H2O (R09099, EC 2.1.2.1). Catalysed by glycine hydroxymethyltransferase: glyA_1, glyA_2, glyA_3.
* Chitobiose <=> N-Acetyl-D-glucosamine. Chitobiose + H2O <=> 2 N-Acetyl-D-glucosamine (R00022, EC 3.2.1.52). Catalysed by beta-N-acetylhexosaminidase: Pdca_14820.
* Uroporphyrinogen I <=> Coproporphyrinogen I. Uroporphyrinogen I <=> Coproporphyrinogen I + 4 CO2 (R04972, EC 4.1.1.37). Catalysed by uroporphyrinogen decarboxylase: hemE.
* Protoporphyrin <=> Magnesium protoporphyrin. ATP + Protoporphyrin + Magnesium cation + H2O <=> ADP + Orthophosphate + Magnesium protoporphyrin + 2 H+ (R03877, EC 6.6.1.1). Catalysed by magnesium chelatase subunit D: Pdca_14000, Pdca_43740; magnesium chelatase subunit I: chlI (Pdca_33250).
* Heme <=> Heme O. Heme + H2O + trans,trans-Farnesyl diphosphate <=> Heme O + Diphosphate (R07411, EC 2.5.1.141). Catalysed by heme o synthase: cyoE (Pdca_31920).
* Heme O <=> Heme A. Heme O + H2O + 2 Acceptor <=> Heme A + 2 Reduced acceptor (R07412, EC 1.17.99.9). Catalysed by heme a synthase: Pdca_32010.
* Heme <=> Biliverdin. Heme + 6 Reduced ferredoxin + 3 Oxygen + 6 H+ <=> Biliverdin + Fe2+ + CO + 6 Oxidized ferredoxin + 3 H2O (R11579, EC 1.14.15.20). Catalysed by heme oxygenase (biliverdin-producing, ferredoxin): Pdca_26610.
* Hydroxyproline <=> L-1-Pyrroline-3-hydroxy-5-carboxylate. Hydroxyproline + NAD+ <=> L-1-Pyrroline-3-hydroxy-5-carboxylate + NADH + H+ (R03291, EC 1.5.1.2). Catalysed by pyrroline-5-carboxylate reductase: proC.
* Hydroxyproline <=> L-1-Pyrroline-3-hydroxy-5-carboxylate. Hydroxyproline + NADP+ <=> L-1-Pyrroline-3-hydroxy-5-carboxylate + NADPH + H+ (R03293, EC 1.5.1.2). Catalysed by pyrroline-5-carboxylate reductase: proC.
* alpha-D-Ribose 1-phosphate <=> D-Ribose 5-phosphate (R01057, EC 5.4.2.2). Catalysed by phosphoglucomutase: Pdca_35510.
* UMP <=> UTP. UTP + H2O <=> UMP + Diphosphate (R00662, EC 3.6.1.-). Catalysed by nucleoside triphosphate pyrophosphatase: maf.
* UMP <=> Uridine. UMP + H2O <=> Uridine + Orthophosphate (R00963, EC 3.1.3.5). Catalysed by 5'-nucleotidase: Pdca_14320; 5'-nucleotidase: nagD; 5'/3'-nucleotidase: surE.
* UMP <=> Uracil. UMP + Diphosphate <=> Uracil + 5-Phospho-alpha-D-ribose 1-diphosphate (R00966, EC 2.4.2.9). Catalysed by uracil phosphoribosyltransferase: upp (Pdca_57050); pyrimidine operon attenuation protein / uracil phosphoribosyltransferase: pyrR (Pdca_31440).
* Thiamin diphosphate <=> Thiamin monophosphate. Thiamin diphosphate + H2O <=> Thiamin monophosphate + Orthophosphate (R00615, EC 3.6.1.-). Catalysed by ribosome biogenesis GTPase / thiamine phosphate phosphatase: Pdca_56070.
* Thiamin diphosphate <=> Thiamin triphosphate. Thiamin diphosphate + ADP <=> Thiamin triphosphate + AMP (R11319, EC 2.7.4.3). Catalysed by adenylate kinase: adk.
* Inositol 1-phosphate <=> myo-Inositol. Inositol 1-phosphate + H2O <=> myo-Inositol + Orthophosphate (R01185, EC 3.1.3.25). Catalysed by myo-inositol-1(or 4)-monophosphatase: suhB_1, suhB_3.
* myo-Inositol <=> 2,4,6/3,5-Pentahydroxycyclohexanone. myo-Inositol + NAD+ <=> 2,4,6/3,5-Pentahydroxycyclohexanone + NADH + H+ (R01183, EC 1.1.1.18). Catalysed by myo-inositol 2-dehydrogenase / D-chiro-inositol 1-dehydrogenase: Pdca_44890.
* 2,4,6/3,5-Pentahydroxycyclohexanone <=> 3D-3,5/4-Trihydroxycyclohexane-1,2-dione. 2,4,6/3,5-Pentahydroxycyclohexanone <=> 3D-3,5/4-Trihydroxycyclohexane-1,2-dione + H2O (R02782, EC 4.2.1.44). Catalysed by inosose dehydratase: Pdca_44900.
* 3D-3,5/4-Trihydroxycyclohexane-1,2-dione <=> 5-Deoxy-D-glucuronate. 3D-3,5/4-Trihydroxycyclohexane-1,2-dione + H2O <=> 5-Deoxy-D-glucuronate (R08603, EC 3.7.1.22). Catalysed by 3D-(3,5/4)-trihydroxycyclohexane-1,2-dione acylhydrolase (decyclizing): Pdca_44950.
* 5-Deoxy-D-glucuronate <=> 2-Deoxy-5-keto-D-gluconic acid (R08503, EC 5.3.1.30). Catalysed by 5-deoxy-glucuronate isomerase: Pdca_44940.
* 1-Phosphatidyl-D-myo-inositol <=> Phosphatidyl-myo-inositol monomannoside. GDP-D-mannose + 1-Phosphatidyl-D-myo-inositol <=> GDP + Phosphatidyl-myo-inositol monomannoside (R12038, EC 2.4.1.345). Catalysed by phosphatidyl-myo-inositol alpha-mannosyltransferase: Pdca_30590.
* Phosphatidyl-myo-inositol monomannoside <=> Triacylated phosphatidyl-myo-inositol monomannoside. Acyl-CoA + Phosphatidyl-myo-inositol monomannoside <=> CoA + Triacylated phosphatidyl-myo-inositol monomannoside (R12039, EC 2.3.1.265). Catalysed by phosphatidylinositol dimannoside acyltransferase: htrB (Pdca_30580).
* Triacylated phosphatidyl-myo-inositol monomannoside <=> Triacylated phosphatidyl-myo-inositol dimannoside. GDP-D-mannose + Triacylated phosphatidyl-myo-inositol monomannoside <=> GDP + Triacylated phosphatidyl-myo-inositol dimannoside (R12041, EC 2.4.1.346). Catalysed by phosphatidyl-myo-inositol dimannoside synthase: Pdca_43360.
* Phosphatidyl-myo-inositol monomannoside <=> Phosphatidyl-myo-inositol dimannoside. GDP-D-mannose + Phosphatidyl-myo-inositol monomannoside <=> GDP + Phosphatidyl-myo-inositol dimannoside (R12040, EC 2.4.1.346). Catalysed by phosphatidyl-myo-inositol dimannoside synthase: Pdca_43360.
* Phosphatidyl-myo-inositol dimannoside <=> Triacylated phosphatidyl-myo-inositol dimannoside. Acyl-CoA + Phosphatidyl-myo-inositol dimannoside <=> CoA + Triacylated phosphatidyl-myo-inositol dimannoside (R12042, EC 2.3.1.265). Catalysed by phosphatidylinositol dimannoside acyltransferase: htrB.
* Menaquinone <=> Menaquinol. Menaquinone + H+ + NADH <=> Menaquinol + NAD+ (R02964, EC 1.6.5.2). Catalysed by NAD(P)H dehydrogenase (quinone): Pdca_38110; NAD(P)H dehydrogenase (quinone): wrbA_1 (Pdca_63450), wrbA_2 (Pdca_66730).
* 3,4-Dihydroxybenzoate <=> 4-Carboxy-2-hydroxymuconate semialdehyde. 3,4-Dihydroxybenzoate + Oxygen <=> 4-Carboxy-2-hydroxymuconate semialdehyde (R01632, EC 1.13.11.8). Catalysed by protocatechuate 4,5-dioxygenase, alpha chain: Pdca_48150; protocatechuate 4,5-dioxygenase, beta chain: pcaH_2 (Pdca_48140).
* 4-Hydroxybenzoate <=> 3,4-Dihydroxybenzoate. 4-Hydroxybenzoate + Oxygen + NADPH + H+ <=> 3,4-Dihydroxybenzoate + NADP+ + H2O (R01298, EC 1.14.13.2). Catalysed by p-hydroxybenzoate 3-monooxygenase: pobA (Pdca_14730).
* 2-Polyprenyl-6-methoxy-1,4-benzoquinone <=> 2-Polyprenyl-3-methyl-6-methoxy-1,4-benzoquinone. 2-Polyprenyl-6-methoxy-1,4-benzoquinone + S-Adenosyl-L-methionine <=> 2-Polyprenyl-3-methyl-6-methoxy-1,4-benzoquinone + S-Adenosyl-L-homocysteine (R08774). Catalysed by demethylmenaquinone methyltransferase / 2-methoxy-6-polyprenyl-1,4-benzoquinol methylase: menG.
* Links Ubiquinol and Ubiquinone. 2 Ubiquinol + Oxygen + 4 H+ <=> 2 Ubiquinone + 2 H2O + 4 H+ (R11325, EC 7.1.1.7). Catalysed by cytochrome bd ubiquinol oxidase subunit I: cydA_1 (Pdca_35330), cydA_2 (Pdca_48730); cytochrome bd ubiquinol oxidase subunit II: cydB_1 (Pdca_35340), cydB_2 (Pdca_48740).
* meso-2,6-Diaminoheptanedioate <=> UDP-N-acetylmuramoyl-L-alanyl-gamma-D-glutamyl-meso-2,6-diaminopimelate. ATP + UDP-N-acetylmuramoyl-L-alanyl-D-glutamate + meso-2,6-Diaminoheptanedioate <=> ADP + Orthophosphate + UDP-N-acetylmuramoyl-L-alanyl-gamma-D-glutamyl-meso-2,6-diaminopimelate (R02788, EC 6.3.2.13). Catalysed by UDP-N-acetylmuramoyl-L-alanyl-D-glutamate--2,6-diaminopimelate ligase: murE (Pdca_42980).
* UDP-N-acetylmuramoyl-L-alanyl-gamma-D-glutamyl-meso-2,6-diaminopimelate <=> UDP-N-acetylmuramoyl-L-alanyl-D-glutamyl-6-carboxy-L-lysyl-D-alanyl-D-alanine. ATP + UDP-N-acetylmuramoyl-L-alanyl-gamma-D-glutamyl-meso-2,6-diaminopimelate + D-Alanyl-D-alanine <=> ADP + Orthophosphate + UDP-N-acetylmuramoyl-L-alanyl-D-glutamyl-6-carboxy-L-lysyl-D-alanyl-D-alanine (R04617, EC 6.3.2.10). Catalysed by UDP-N-acetylmuramoyl-tripeptide--D-alanyl-D-alanine ligase: murF_1 (Pdca_08610), murF_2 (Pdca_24240), murF_3 (Pdca_42970).
* UDP-N-acetylmuramoyl-L-alanyl-D-glutamyl-6-carboxy-L-lysyl-D-alanyl-D-alanine <=> Undecaprenyl-diphospho-N-acetylmuramoyl-L-alanyl-D-glutamyl-meso-2,6-diaminopimeloyl-D-alanyl-D-alanine. UDP-N-acetylmuramoyl-L-alanyl-D-glutamyl-6-carboxy-L-lysyl-D-alanyl-D-alanine + di-trans,poly-cis-Undecaprenyl phosphate <=> UMP + Undecaprenyl-diphospho-N-acetylmuramoyl-L-alanyl-D-glutamyl-meso-2,6-diaminopimeloyl-D-alanyl-D-alanine (R05630, EC 2.7.8.13). Catalysed by phospho-N-acetylmuramoyl-pentapeptide-transferase: mraY_1 (Pdca_25220), mraY_2 (Pdca_42960).
* Sucrose <=> D-Glucose + D-Fructose. Sucrose + H2O <=> D-Fructose + D-Glucose (R00801, EC 3.2.1.20). Catalysed by alpha-glucosidase: Pdca_13790.
* alpha,alpha-Trehalose <=> D-Glucose. alpha,alpha-Trehalose + Orthophosphate <=> D-Glucose + beta-D-Glucose 1-phosphate (R02727, EC 2.4.1.64). Catalysed by alpha,alpha-trehalose phosphorylase: Pdca_35060.
* UDP-glucose <=> alpha,alpha'-Trehalose 6-phosphate. UDP-glucose + alpha-D-Glucose 6-phosphate <=> UDP + alpha,alpha'-Trehalose 6-phosphate (R02737, EC 2.4.1.15). Catalysed by trehalose 6-phosphate synthase: otsA (Pdca_63370).
* alpha,alpha'-Trehalose 6-phosphate <=> alpha,alpha-Trehalose. alpha,alpha'-Trehalose 6-phosphate + H2O <=> alpha,alpha-Trehalose + Orthophosphate (R02778, EC 3.1.3.12). Catalysed by trehalose 6-phosphate phosphatase: otsB (Pdca_63380).
* Cellobiose <=> D-Glucose. Cellobiose + H2O <=> 2 D-Glucose (R00306, EC 3.2.1.21). Catalysed by beta-glucosidase: Pdca_52570.
* Cellodextrin <=> Cellobiose. Cellodextrin + (n-2) H2O <=> (n-2) D-Glucose + Cellobiose (R02887, EC 3.2.1.21). Catalysed by beta-glucosidase: Pdca_52570.
* beta-D-Glucoside <=> D-Glucose. beta-D-Glucoside + H2O <=> D-Glucose + ROH (R03527, EC 3.2.1.21). Catalysed by beta-glucosidase: Pdca_52570.
* D-Glucuronolactone <=> D-Glucarate. D-Glucuronolactone + NAD+ + 2 H2O <=> D-Glucarate + NADH + H+ (R02957, EC 1.2.1.3). Catalysed by aldehyde dehydrogenase (NAD+): Pdca_05910, Pdca_20790, Pdca_29420, Pdca_37900, Pdca_38390, Pdca_39800, Pdca_47800, Pdca_50910, Pdca_50970, Pdca_52740.
* 5-Dehydro-4-deoxy-D-glucarate <=> 2-Hydroxy-3-oxopropanoate. 5-Dehydro-4-deoxy-D-glucarate <=> Pyruvate + 2-Hydroxy-3-oxopropanoate (R02754, EC 4.1.2.20). Catalysed by 2-dehydro-3-deoxyglucarate aldolase: Pdca_05810.
